SRR9219873.asm1 (Gibbons-Lab/2021_microbiome_course_data): Transport, extracellular
Organism: an organism or community that the file does not name
63 reactions and 74 genes.
The model file names no subsystems; reactions are grouped by the subsystem or pathway that their identifiers have in BiGG, VMH, KEGG or MetaCyc, so a group may be only a fragment of its pathway.

- 4-Aminobutanoate [extracellular space] + H+ [extracellular space] -> 4-Aminobutanoate [cytosol] + H+ [cytosol]. 4 aminobutyrate reversible transport in via proton symport, encoded by k141_46_505. Rhea 28915, 28916; MetaNetX MNXR94994.
- Acetaldehyde [extracellular space] <-> Acetaldehyde [cytosol]. Acetaldehyde reversible transport, spontaneous (no gene). MetaNetX MNXR95212.
- N-Acetyl-D-mannosamine [extracellular space] + Phosphoenolpyruvate [cytosol] -> N-Acetyl-D-mannosamine 6-phosphate [cytosol] + Pyruvate [cytosol]. N-acetyl-D-mannosamine transport via PTS, encoded by k141_116_142 or k141_79_8. MetaNetX MNXR95275.
- Acetate [extracellular space] -> Acetate [cytosol]. Acetate transporter, encoded by k141_101_187. Rhea 27814, 27815; MetaNetX MNXR95431.
- 2-Oxoglutarate [extracellular space] + H+ [extracellular space] -> 2-Oxoglutarate [cytosol] + H+ [cytosol]. 2 oxoglutarate reversible transport via symport, encoded by k141_127_1 or k141_23_170 or k141_46_63. Rhea 29011, 29012; MetaNetX MNXR95661.
- L-Alanine [extracellular space] + H+ [extracellular space] -> L-Alanine [cytosol] + H+ [cytosol]. L alanine reversible transport via proton symport, encoded by k141_101_184 or k141_21_4 or k141_70_79. Rhea 29443, 29444; MetaNetX MNXR95704.
- L-Alanine [extracellular space] + Sodium [extracellular space] -> L-Alanine [cytosol] + Sodium [cytosol]. Alanine-Sodium symporter, encoded by k141_101_184 or k141_134_10 or k141_21_4. Rhea 29283, 29284; MetaNetX MNXR95692.
- L-Arginine [extracellular space] + H+ [extracellular space] -> L-Arginine [cytosol] + H+ [cytosol]. L arganine reversible transport via proton symport, encoded by k141_134_10 or k141_41_365 or k141_70_79. MetaNetX MNXR95953.
- L-Arginine [extracellular space] <-> L-Arginine [cytosol]. ARGtiDF, encoded by k141_134_10. Rhea 32143, 32144; MetaNetX MNXR95951.
- Benzoate [extracellular space] <-> Benzoate [cytosol]. Benzoate transport (diffusion), spontaneous (no gene). Rhea 32811, 32812; MetaNetX MNXR96370.
- Choline [extracellular space] + H+ [extracellular space] -> Choline [cytosol] + H+ [cytosol]. Choline transport via proton symport, encoded by k141_106_5 or k141_120_38 or k141_41_171. Rhea 28843, 28844; MetaNetX MNXR96692.
- CO2 [extracellular space] <-> CO2 [cytosol]. CO2 transporter via diffusion, encoded by k141_45_8 (can also be spontaneous). MetaNetX MNXR96810.
- L-Cysteine [extracellular space] + H+ [extracellular space] -> L-Cysteine [cytosol] + H+ [cytosol]. L cysteine reversible transport via proton symport, encoded by k141_41_241. MetaNetX MNXR97027.
- Cytidine [extracellular space] + Sodium [extracellular space] -> Cytidine [cytosol] + Sodium [cytosol]. Cytidine transport in via sodium symport, encoded by k141_116_128 or k141_70_87. MetaNetX MNXR97045.
- Deoxyadenosine [extracellular space] + H+ [extracellular space] -> Deoxyadenosine [cytosol] + H+ [cytosol]. Deoxyadenosine transport in via proton symport, encoded by k141_116_128 or k141_70_87. Rhea 29979, 29980; MetaNetX MNXR97080.
- Deoxycytidine [extracellular space] + H+ [extracellular space] -> Deoxycytidine [cytosol] + H+ [cytosol]. Deoxycytidine transport in via proton symport, encoded by k141_116_128 or k141_70_84 or k141_70_87. Rhea 29975, 29976; MetaNetX MNXR97209.
- Deoxyguanosine [extracellular space] + H+ [extracellular space] -> Deoxyguanosine [cytosol] + H+ [cytosol]. Deoxyguanosine transport in via proton symport, encoded by k141_116_128. MetaNetX MNXR97325.
- Deoxyinosine [extracellular space] + H+ [extracellular space] -> Deoxyinosine [cytosol] + H+ [cytosol]. Deoxyinosine transport in via proton symport, encoded by k141_116_128. Rhea 29971, 29972; MetaNetX MNXR97465.
- ATP [cytosol] + Deoxyribose [extracellular space] + H2O [cytosol] -> ADP [cytosol] + Deoxyribose [cytosol] + H+ [cytosol] + Phosphate [cytosol]. Deoxyribose transport via ABC system, encoded by k141_94_5 and k141_94_6 and k141_94_7 and k141_94_8. MetaNetX MNXR97782.
- Deoxyuridine [extracellular space] + H+ [extracellular space] -> Deoxyuridine [cytosol] + H+ [cytosol]. Deoxyuridine transport in via proton symport, encoded by k141_116_128 or k141_70_87. Rhea 29967, 29968; MetaNetX MNXR97820.
- H+ [extracellular space] + D-Lactate [extracellular space] -> H+ [cytosol] + D-Lactate [cytosol]. D lactate transport via proton symport, encoded by k141_46_154. MetaNetX MNXR97838.
- Ethanolamine [extracellular space] <-> Ethanolamine [cytosol]. Ethanolamine transport via diffusion  extracellular, encoded by k141_116_185. Rhea 32747, 32748; MetaNetX MNXR97974.
- Fe2+ [extracellular space] -> Fe2+ [cytosol]. Iron  II  transport, encoded by k141_24_12 or k141_24_130 or k141_73_45 or k141_86_33. Rhea 28486, 28487; MetaNetX MNXR99505.
- Formate [cytosol] -> Formate [extracellular space]. Formate transport via diffusion, encoded by k141_74_37. Rhea 29679, 29680; MetaNetX MNXR99620.
- D-Fructose [extracellular space] + Phosphoenolpyruvate [cytosol] -> D-Fructose 6-phosphate [cytosol] + Pyruvate [cytosol]. Fructose transport via PEP:Pyr PTS (f6p generating), encoded by k141_70_90 or (k141_109_130 and k141_70_90) or (k141_109_132 and k141_41_152) or (k141_73_83 and k141_73_84) or (k141_109_132 and k141_129_14 and k141_41_152) or (k141_109_133 and k141_129_15 and k141_41_152) or (k141_109_132 and k141_129_14 and k141_41_152 and k141_41_154). MetaNetX MNXR99662.
- Fumarate [extracellular space] + 2 H+ [extracellular space] -> Fumarate [cytosol] + 2 H+ [cytosol]. Fumarate transport via proton symport (2 H), encoded by k141_43_166. Rhea 29331, 29332; MetaNetX MNXR99711.
- D-Glucose [extracellular space] + H+ [extracellular space] -> D-Glucose [cytosol] + H+ [cytosol]. D-glucose transport in via proton symport, encoded by k141_46_367 or k141_94_76. MetaNetX MNXR100238.
- L-Glutamine [extracellular space] + H+ [extracellular space] -> L-Glutamine [cytosol] + H+ [cytosol]. L glutamine reversible transport via proton symport, encoded by k141_70_79. MetaNetX MNXR100260.
- D-Glyceraldehyde [extracellular space] <-> D-Glyceraldehyde [cytosol]. Glyceraldehyde facilitated diffusion, encoded by k141_45_8 or k141_73_58. MetaNetX MNXR100311.
- Glycolate [extracellular space] + H+ [extracellular space] -> Glycolate [cytosol] + H+ [cytosol]. Glycolate transport via proton symport, reversible, encoded by k141_43_90 or k141_46_154. Rhea 29411, 29412; MetaNetX MNXR100334.
- Glycerol [cytosol] <-> Glycerol [extracellular space]. Glycerol transport via channel, encoded by k141_45_8 or k141_73_58. Rhea 29675, 29676; MetaNetX MNXR100343.
- Glycine [extracellular space] + H+ [extracellular space] -> Glycine [cytosol] + H+ [cytosol]. Glycine reversible transport via proton symport, encoded by k141_101_184 or k141_121_2 or k141_21_4 or k141_70_79. Rhea 28899, 28900; MetaNetX MNXR100368.
- Glycine [extracellular space] + Sodium [extracellular space] -> Glycine [cytosol] + Sodium [cytosol]. Glycine transport via sodium symport, encoded by k141_101_184. MetaNetX MNXR100351.
- Guanine [extracellular space] <-> Guanine [cytosol]. Guanine transport, encoded by k141_134_22. MetaNetX MNXR100465.
- Guanine [extracellular space] + H+ [extracellular space] -> Guanine [cytosol] + H+ [cytosol]. Guanine reversible transport via proton symport, encoded by k141_43_4 or k141_94_42. MetaNetX MNXR100466.
- H2O [extracellular space] <-> H2O [cytosol]. H2O transport via diffusion, encoded by k141_45_8 or k141_73_58 or k141_94_76 (can also be spontaneous). Rhea 29667, 29668; MetaNetX MNXR98641.
- H+ [extracellular space] + Hypoxanthine [extracellular space] -> H+ [cytosol] + Hypoxanthine [cytosol]. Hypoxanthine reversible transport via proton symport, encoded by k141_43_4 or k141_94_42. MetaNetX MNXR100748.
- H+ [extracellular space] + L-Lysine [extracellular space] -> H+ [cytosol] + L-Lysine [cytosol]. L lysine reversible transport via proton symport, encoded by k141_70_79. Rhea 28911, 28912; MetaNetX MNXR101266.
- L-Lysine [extracellular space] <-> L-Lysine [cytosol]. LYStiDF, encoded by k141_134_10 or k141_70_79. MetaNetX MNXR101269.
- H+ [extracellular space] + L-Lactate [extracellular space] -> H+ [cytosol] + L-Lactate [cytosol]. L lactate reversible transport via proton symport, encoded by k141_43_90 or k141_46_154 or k141_57_19. Rhea 29415, 29416; MetaNetX MNXR101277.
- ATP [cytosol] + H2O [cytosol] + Maltotetraose [extracellular space] -> ADP [cytosol] + H+ [cytosol] + Maltotetraose [cytosol] + Phosphate [cytosol]. Maltotetraose transport via ABC system (EC 3.6.3), encoded by k141_129_27 and k141_129_28 and k141_129_29. MetaNetX MNXR101360.
- H+ [extracellular space] + Maltose [extracellular space] -> H+ [cytosol] + Maltose [cytosol]. Maltose transport in via proton symport, encoded by k141_101_221. MetaNetX MNXR101365.
- 2 H+ [extracellular space] + L-Malate [extracellular space] -> 2 H+ [cytosol] + L-Malate [cytosol]. Malate transport via proton symport (2 H), encoded by k141_43_166. Rhea 29339, 29340; MetaNetX MNXR101370.
- H+ [extracellular space] + D-Mannose [extracellular space] -> H+ [cytosol] + D-Mannose [cytosol]. D mannose transport in via proton symport, encoded by k141_101_221 or k141_46_206. MetaNetX MNXR101403.
- Sodium [extracellular space] -> Sodium [cytosol]. Sodium transport (uniport), encoded by k141_129_60 or k141_94_76. Rhea 34963, 34964; MetaNetX MNXR101804.
- H+ [extracellular space] + Sodium [cytosol] -> H+ [cytosol] + Sodium [extracellular space]. Sodium proton antiporter  HNA is 11, encoded by k141_101_193 or k141_116_27 or k141_129_60 or k141_134_17. Rhea 29419, 29420; MetaNetX MNXR101803.
- Ammonium [extracellular space] <-> Ammonium [cytosol]. Ammonia reversible transport, encoded by k141_134_43 or k141_73_58. Rhea 28747, 28748; MetaNetX MNXR101950.
- H+ [extracellular space] + NMN [extracellular space] -> H+ [cytosol] + NMN [cytosol]. Nmntp, encoded by k141_23_151. MetaNetX MNXR101973.
- H+ [extracellular space] + Phosphate [extracellular space] -> H+ [cytosol] + Phosphate [cytosol]. Phosphate reversible transport via symport, encoded by k141_46_134 or k141_46_398. Rhea 29939, 29940; MetaNetX MNXR102872.
- H+ [extracellular space] + (R)-Pantothenate [extracellular space] -> H+ [cytosol] + (R)-Pantothenate [cytosol]. Pantothenate reversible transport via proton symport, encoded by k141_129_62. MetaNetX MNXR103053.
- H+ [extracellular space] + L-Proline [extracellular space] -> H+ [cytosol] + L-Proline [cytosol]. L proline reversible transport via proton symport, encoded by k141_109_16 or k141_127_1 or k141_129_107 or k141_134_95 or k141_32_8. Rhea 28963, 28964; MetaNetX MNXR103211.
- Sodium [extracellular space] + L-Proline [extracellular space] -> Sodium [cytosol] + L-Proline [cytosol]. Na+/Proline-L symporter, encoded by k141_32_8. Rhea 28967, 28968; MetaNetX MNXR103197.
- H+ [extracellular space] + Pyruvate [extracellular space] -> H+ [cytosol] + Pyruvate [cytosol]. Pyruvate transport in via proton symport, encoded by k141_46_398. MetaNetX MNXR103385.
- H+ [extracellular space] + Succinate [extracellular space] -> H+ [cytosol] + Succinate [cytosol]. Succinate transport via proton symport, encoded by k141_129_135 or k141_23_170 or k141_43_166. MetaNetX MNXR104622.
- Sodium [extracellular space] + Thymidine [extracellular space] -> Sodium [cytosol] + Thymidine [cytosol]. Thymidine transport in via sodium symport, encoded by k141_116_128 or k141_70_87. MetaNetX MNXR104819.
- Thymine [extracellular space] <-> Thymine [cytosol]. Thymine reversible transport via facilated diffusion, encoded by k141_134_22. MetaNetX MNXR104853.
- Uracil [extracellular space] <-> Uracil [cytosol]. Uracil transport via facilated diffusion, encoded by k141_116_231 or k141_134_22. Rhea 27318, 27319; MetaNetX MNXR105147.
- Urea [extracellular space] <-> Urea [cytosol]. Urea transport via facilitate diffusion, encoded by k141_45_8 or k141_73_58 or k141_94_76. Rhea 32799, 32800; MetaNetX MNXR105156.
- H+ [extracellular space] + Uridine [extracellular space] -> H+ [cytosol] + Uridine [cytosol]. Uridine transport in via proton symport, encoded by k141_116_128 or k141_70_84 or k141_70_87. Rhea 29951, 29952; MetaNetX MNXR105166.
- D-Xylose [extracellular space] <-> D-Xylose [cytosol]. D xylose reversible transport, encoded by k141_43_19 or (k141_109_125 and k141_41_152 and k141_41_154). MetaNetX MNXR105270.
- Ornithine [extracellular space] <-> Ornithine [cytosol]. Ornithine transport via diffusion, encoded by k141_134_10. MetaNetX MNXR102223.
- Ornithine [cytosol] + Putrescine [extracellular space] <-> Ornithine [extracellular space] + Putrescine [cytosol]. Putrescine/ornithine antiporter, encoded by k141_129_138. Rhea 28827, 28828; MetaNetX MNXR103336.
- H+ [extracellular space] + Ornithine [extracellular space] -> H+ [cytosol] + Ornithine [cytosol]. Orntithine reversible transport in via proton symport, encoded by k141_70_79. MetaNetX MNXR102224.

Genes: k141_46_505, k141_116_142, k141_79_8, k141_101_187, k141_127_1, k141_23_170, k141_46_63, k141_101_184, k141_21_4, k141_70_79, k141_134_10, k141_41_365, k141_106_5, k141_120_38, k141_41_171, k141_45_8, k141_41_241, k141_116_128, k141_70_87, k141_70_84, k141_94_5, k141_94_6, k141_94_7, k141_94_8, k141_46_154, k141_116_185, k141_24_12, k141_24_130, k141_73_45, k141_86_33, k141_74_37, k141_70_90, k141_109_130, k141_109_132, k141_41_152, k141_73_83, k141_73_84, k141_129_14, k141_109_133, k141_129_15, k141_41_154, k141_43_166, k141_46_367, k141_94_76, k141_73_58, k141_43_90, k141_121_2, k141_134_22, k141_43_4, k141_94_42, k141_57_19, k141_129_27, k141_129_28, k141_129_29, k141_101_221, k141_46_206, k141_129_60, k141_101_193, k141_116_27, k141_134_17, k141_134_43, k141_23_151, k141_46_134, k141_46_398, k141_129_62, k141_109_16, k141_129_107, k141_134_95, k141_32_8, k141_129_138, k141_129_135, k141_116_231, k141_43_19, k141_109_125